One subsystem of Lactobacillus plantarum DOMLa (Tjmoutinho/Lactobacillus), a genome-scale metabolic model of Lactiplantibacillus plantarum DOMLa: 16 reactions and 15 genes.
The model file names no subsystems; reactions are grouped by the subsystem or pathway that their identifiers have in BiGG, VMH, KEGG or MetaCyc, so a group may be only a fragment of its pathway.

1. ATP:shikimate 3-phosphotransferase, EC 2.7.1.71
   ATP + Shikimate <=> ADP + H+ + 3-phosphoshikimate  (cytosol)
   Genes: 1300221_._4_._peg_._1760

2. Phosphoenolpyruvate:3-phosphoshikimate 5-O-(1-carboxyvinyl)-transferase, EC 2.5.1.19
   Phosphoenolpyruvate + 3-phosphoshikimate => Phosphate + 5-O--1-Carboxyvinyl-3-phosphoshikimate  (cytosol)

3. 5-O-(1-Carboxyvinyl)-3-phosphoshikimate phosphate-lyase (chorismate-forming), EC 4.2.3.5
   5-O--1-Carboxyvinyl-3-phosphoshikimate => Phosphate + Chorismate  (cytosol)
   Genes: 1300221_._4_._peg_._1764

4. Chorismate pyruvate-lyase (amino-accepting), EC 4.1.3.27
   L-Glutamine + Chorismate => Pyruvate + L-Glutamate + H+ + Anthranilate  (cytosol)
   Genes: 1300221_._4_._peg_._1437

5. N-(5-Phospho-D-ribosyl)anthranilate:pyrophosphate phosphoribosyl-transferase, EC 2.4.2.18
   Anthranilate + PRPP => PPi + H+ + N-5-phosphoribosyl-anthranilate  (cytosol)
   Genes: 1300221_._4_._peg_._1439

6. N-(5-Phospho-beta-D-ribosyl)anthranilate ketol-isomerase, EC 5.3.1.24
   N-5-phosphoribosyl-anthranilate <=> 1-(2-carboxyphenylamino)-1-deoxyribulose 5-phosphate  (cytosol)
   Genes: 1300221_._4_._peg_._1441

7. 1-(2-Carboxyphenylamino)-1-deoxy-D-ribulose-5-phosphate carboxy-lyase(cyclizing), EC 4.1.1.48
   H+ + 1-(2-carboxyphenylamino)-1-deoxyribulose 5-phosphate => H2O + CO2 + Indoleglycerol phosphate  (cytosol)
   Genes: 1300221_._4_._peg_._1440

8. (1S,2R)-1-C-(indol-3-yl)glycerol 3-phosphate D-glyceraldehyde-3-phosphate-lyase, EC 4.1.2.8, 4.2.1.20
   Indoleglycerol phosphate <=> Glyceraldehyde3-phosphate + indol  (cytosol)
   Genes: 1300221_._4_._peg_._1442 and 1300221_._4_._peg_._1443

9. L-serine hydro-lyase (adding indole; L-tryptophan-forming), EC 4.2.1.122, 4.2.1.20
   L-Serine + indol => H2O + L-Tryptophan  (cytosol)
   Genes: 1300221_._4_._peg_._1442 and 1300221_._4_._peg_._1443

10. chorismate pyruvate-lyase (amino-accepting; anthranilate-forming), EC 4.1.3.27
   NH3 + Chorismate => H2O + Pyruvate + H+ + Anthranilate  (cytosol)
   Genes: 1300221_._4_._peg_._1437

11. Prephenate:NAD+ oxidoreductase(decarboxylating), EC 1.3.1.12
   NAD + Prephenate => NADH + CO2 + p-hydroxyphenylpyruvate  (cytosol)
   Genes: 1300221_._4_._peg_._1761

12. Prephenate:NADP+ oxidoreductase(decarboxylating), EC 1.3.1.13
   NADP + Prephenate => NADPH + CO2 + p-hydroxyphenylpyruvate  (cytosol)
   Genes: 1300221_._4_._peg_._1761

13. Shikimate:NADP+ 3-oxidoreductase, EC 1.1.1.25, 1.1.1.282
   NADP + Shikimate <=> NADPH + H+ + 3-Dehydroshikimate  (cytosol)
   Genes: 1300221_._4_._peg_._2918 or 1300221_._4_._peg_._2921 or 1300221_._4_._peg_._2922

14. Phosphoenolpyruvate:D-erythrose-4-phosphate C-(1-carboxyvinyl)transferase (phosphate hydrolysing, 2-carboxy-2-oxoethyl-forming), EC 2.5.1.54, 4.1.2.15
   H2O + Phosphoenolpyruvate + D-Erythrose4-phosphate => Phosphate + DAHP  (cytosol)
   Genes: 1300221_._4_._peg_._929

15. 2-Dehydro-3-deoxy-D-arabino-heptonate 7-phosphate phosphate-lyase (cyclyzing), EC 4.2.3.4
   DAHP => Phosphate + 5-Dehydroquinate  (cytosol)
   Genes: 1300221_._4_._peg_._930

16. 3-Dehydroquinate hydro-lyase, EC 4.2.1.10
   5-Dehydroquinate => H2O + 3-Dehydroshikimate  (cytosol)
   Genes: 1300221_._4_._peg_._2917

Genes: 1300221_._4_._peg_._1442, 1300221_._4_._peg_._1443, 1300221_._4_._peg_._1760, 1300221_._4_._peg_._1761, 1300221_._4_._peg_._930, 1300221_._4_._peg_._1437, 1300221_._4_._peg_._2918, 1300221_._4_._peg_._2921, 1300221_._4_._peg_._2922, 1300221_._4_._peg_._1764, 1300221_._4_._peg_._1441, 1300221_._4_._peg_._1439, 1300221_._4_._peg_._2917, 1300221_._4_._peg_._929, 1300221_._4_._peg_._1440

Subsystem: Phenylalanine, tyrosine and tryptophan biosynthesis